# Limonene and pinene degradation - Erythrobacter litoralis HTCC2594
KEGG pathway eli00903
Organism: Erythrobacter litoralis HTCC2594 (Prokaryotes > Bacteria > Alphaproteobacteria > Erythrobacter)
The steps and any description are KEGG's general ones. This genome's genes are matched to them by orthology.
Class: Metabolism > Metabolism of terpenoids and polyketides

Reactions
(3S,6R)-6-Isopropenyl-3-methyl-2-oxo-oxepanone => (5R)-6-Hydroxy-5-isopropenyl-2-methylhexanoate. (3S,6R)-6-Isopropenyl-3-methyl-2-oxo-oxepanone + H2O <=> (5R)-6-Hydroxy-5-isopropenyl-2-methylhexanoate (R06391, EC 3.1.1.83). Catalysed by epsilon-lactone hydrolase: ELI_09720.
(4R,7R)-4-Isopropenyl-7-methyl-2-oxo-oxepanone => (3R)-6-Hydroxy-3-isopropenyl-heptanoate. (4R,7R)-4-Isopropenyl-7-methyl-2-oxo-oxepanone + H2O <=> (3R)-6-Hydroxy-3-isopropenyl-heptanoate (R06390, EC 3.1.1.83). Catalysed by epsilon-lactone hydrolase: ELI_09720.
(3S,6S)-6-Isopropenyl-3-methyl-2-oxo-oxepanone => (5S)-6-Hydroxy-5-isopropenyl-2-methylhexanoate. (3S,6S)-6-Isopropenyl-3-methyl-2-oxo-oxepanone + H2O <=> (5S)-6-Hydroxy-5-isopropenyl-2-methylhexanoate (R06393, EC 3.1.1.83). Catalysed by epsilon-lactone hydrolase: ELI_09720.
(4S,7R)-4-Isopropenyl-7-methyl-2-oxo-oxepanone => (3S)-6-Hydroxy-3-isopropenyl-heptanoate. (4S,7R)-4-Isopropenyl-7-methyl-2-oxo-oxepanone + H2O <=> (3S)-6-Hydroxy-3-isopropenyl-heptanoate (R06392, EC 3.1.1.83). Catalysed by epsilon-lactone hydrolase: ELI_09720.
